One subsystem of L_helveticus_CNRZ32 (BioSystemsUM/lab_models), a genome-scale metabolic model of an organism or community that the file does not name: 7 reactions and 8 genes.
The model file names no subsystems; reactions are grouped by the subsystem or pathway that their identifiers have in BiGG, VMH, KEGG or MetaCyc, so a group may be only a fragment of its pathway.

1. 5 formyltetrahydrofolate cyclo ligase
   5-Formyltetrahydrofolate + ATP → ADP + 5,10-Methenyltetrahydrofolate + Phosphate  (cytoplasm)
   Genes: LHE_RS20050

2. Methylenetetrahydrofolate dehydrogenase (NADP), EC 1.5.1.5
   5,10-Methylenetetrahydrofolate + NADP+ ⇌ 5,10-Methenyltetrahydrofolate + NADPH  (cytoplasm)
   Genes: LHE_RS18180 or LHE_RS19285 or LHE_RS19910

3. 5 10 methylenetetrahydrofolatereductase NADPH, EC 1.5.1.20
   2 H+ + 5,10-Methylenetetrahydrofolate + NADPH → 5-Methyltetrahydrofolate + NADP+  (cytoplasm)
   Genes: metF

4. Dihydrofolate:NADP+ oxidoreductase One carbon pool by folate / Folate biosynthesis EC:1.5.1.3
   Folate + NADPH → 7,8-Dihydrofolate + NADP+  (cytoplasm)
   Genes: LHE_RS16620

5. Formate tetrahydrofolate ligase, EC 6.3.4.3
   ATP + Formate + 5,6,7,8-Tetrahydrofolate → 10-Formyltetrahydrofolate + ADP + Phosphate  (cytoplasm)
   Genes: LHE_RS18180 or LHE_RS19910

6. TetrahydrofolateL glutamate gamma ligase ADP forming, EC 6.3.2.17
   10-Formyltetrahydrofolate + ATP + L-Glutamate → 10-Formyltetrahydrofolyl L-glutamate + ADP + Phosphate  (cytoplasm)
   Genes: LHE_RS17885 or LHE_RS16120 or LHE_RS16120 or LHE_RS17885

7. 5,10-methylenetetrahydrofolate reductase (NADH), EC 1.5.1.20
   2 H+ + 5,10-Methylenetetrahydrofolate + NADH → 5-Methyltetrahydrofolate + NAD+  (cytoplasm)
   Genes: metF

Genes: LHE_RS20050, LHE_RS17885, LHE_RS16120, metF, LHE_RS16620, LHE_RS18180, LHE_RS19910, LHE_RS19285

Subsystem: Folate Metabolism